iHBEC (MSBIDynamics/HMPV-Host-VBOF): C4 photosynthetic carbon assimilation cycle, NADP-ME type
Organism: Homo sapiens
1 reaction.
The model file names no subsystems; reactions are grouped by the subsystem or pathway that their identifiers have in BiGG, VMH, KEGG or MetaCyc, so a group may be only a fragment of its pathway.

Boundary reactions, extracellular space, both ways: Pyruvate.